2-Oxocarboxylic acid metabolism - Tessaracoccus lacteus
KEGG pathway tls01210
Organism: Tessaracoccus lacteus (Prokaryotes > Bacteria > Actinomycetota > Tessaracoccus)
Projected from a reference pathway through KEGG orthologs, so not all of it need apply to this organism.
Only part of this genome's gene assignments is listed here.
Class: Pathway map

## Valine/isoleucine biosynthesis, pyruvate => valine / 2-oxobutanoate => isoleucine (module M00019, complete in this genome)
1) Pyruvate => (S)-2-Acetolactate. (S)-2-Acetolactate + CO2 <=> 2 Pyruvate (R00226, EC 2.2.1.6). Catalysed by acetolactate synthase I/III small subunit: ilvN (QH948_08605).
2) (S)-2-Acetolactate <=> 3-Hydroxy-3-methyl-2-oxobutanoic acid (R05071, EC 1.1.1.86). Catalysed by ketol-acid reductoisomerase: ilvC (QH948_08600).
3) 3-Hydroxy-3-methyl-2-oxobutanoic acid => (R)-2,3-Dihydroxy-3-methylbutanoate. (R)-2,3-Dihydroxy-3-methylbutanoate + NADP+ <=> 3-Hydroxy-3-methyl-2-oxobutanoic acid + NADPH + H+ (R04440, EC 1.1.1.86). Catalysed by ketol-acid reductoisomerase: ilvC.
  Alternative to steps 2-3: (S)-2-Acetolactate => (R)-2,3-Dihydroxy-3-methylbutanoate. (R)-2,3-Dihydroxy-3-methylbutanoate + NADP+ <=> (S)-2-Acetolactate + NADPH + H+ (R04439, EC 1.1.1.86). Catalysed by ketol-acid reductoisomerase: ilvC.
4) (R)-2,3-Dihydroxy-3-methylbutanoate => 3-Methyl-2-oxobutanoic acid. (R)-2,3-Dihydroxy-3-methylbutanoate <=> 3-Methyl-2-oxobutanoic acid + H2O (R04441, EC 4.2.1.9). Catalysed by dihydroxy-acid dehydratase: ilvD (QH948_08390).
5) 3-Methyl-2-oxobutanoic acid <=> L-Valine. Reaction R01214.
6) New starting compound: 2-Oxobutanoate => (S)-2-Aceto-2-hydroxybutanoate. Pyruvate + 2-Oxobutanoate <=> (S)-2-Aceto-2-hydroxybutanoate + CO2 (R08648, EC 2.2.1.6). Catalysed by acetolactate synthase I/III small subunit: ilvN.
7) (S)-2-Aceto-2-hydroxybutanoate <=> (R)-3-Hydroxy-3-methyl-2-oxopentanoate (R05069, EC 1.1.1.86). Catalysed by ketol-acid reductoisomerase: ilvC.
8) (R)-3-Hydroxy-3-methyl-2-oxopentanoate => (R)-2,3-Dihydroxy-3-methylpentanoate. (R)-2,3-Dihydroxy-3-methylpentanoate + NADP+ <=> (R)-3-Hydroxy-3-methyl-2-oxopentanoate + NADPH + H+ (R05068, EC 1.1.1.86). Catalysed by ketol-acid reductoisomerase: ilvC.
9) (R)-2,3-Dihydroxy-3-methylpentanoate => (S)-3-Methyl-2-oxopentanoic acid. (R)-2,3-Dihydroxy-3-methylpentanoate <=> (S)-3-Methyl-2-oxopentanoic acid + H2O (R05070, EC 4.2.1.9). Catalysed by dihydroxy-acid dehydratase: ilvD.
10) (S)-3-Methyl-2-oxopentanoic acid <=> L-Isoleucine. Reaction R02199.

## Ornithine biosynthesis, glutamate => ornithine (module M00028, complete in this genome)
1) L-Glutamate => N-Acetyl-L-glutamate. Acetyl-CoA + L-Glutamate <=> CoA + N-Acetyl-L-glutamate (R00259, EC 2.3.1.1). Catalysed by glutamate N-acetyltransferase / amino-acid N-acetyltransferase: argJ (QH948_08795).
2) N-Acetyl-L-glutamate => N-Acetyl-L-glutamate 5-phosphate. ATP + N-Acetyl-L-glutamate <=> ADP + N-Acetyl-L-glutamate 5-phosphate (R02649, EC 2.7.2.8). Catalysed by acetylglutamate kinase: argB (QH948_08790).
3) N-Acetyl-L-glutamate 5-phosphate => N-Acetyl-L-glutamate 5-semialdehyde. N-Acetyl-L-glutamate 5-semialdehyde + Orthophosphate + NADP+ <=> N-Acetyl-L-glutamate 5-phosphate + NADPH + H+ (R03443, EC 1.2.1.38). Catalysed by N-acetyl-gamma-glutamyl-phosphate reductase: argC (QH948_08800).
4) N-Acetyl-L-glutamate 5-semialdehyde => N-Acetylornithine. Reaction R02283.
5) N-Acetylornithine => L-Ornithine. N-Acetylornithine + L-Glutamate <=> L-Ornithine + N-Acetyl-L-glutamate (R02282, EC 2.3.1.35). Catalysed by glutamate N-acetyltransferase / amino-acid N-acetyltransferase: argJ.

## Citrate cycle, first carbon oxidation, oxaloacetate => 2-oxoglutarate (module M00010, complete in this genome)
1) Oxaloacetate + Acetyl-CoA => Citrate. Citrate + CoA <=> Acetyl-CoA + H2O + Oxaloacetate (R00351, EC 2.3.3.1). Catalysed by citrate synthase: QH948_01105.
2) Citrate => Isocitrate. Citrate <=> cis-Aconitate + H2O (R01325, EC 4.2.1.3). Catalysed by aconitate hydratase A / 2-methylisocitrate dehydratase: acnA (QH948_06500). Then: Isocitrate <=> cis-Aconitate + H2O (R01900, EC 4.2.1.3). Catalysed by aconitate hydratase A / 2-methylisocitrate dehydratase: acnA. Alternatively: Citrate <=> Isocitrate (R01324, EC 4.2.1.3). Catalysed by aconitate hydratase A / 2-methylisocitrate dehydratase: acnA.
3) Isocitrate => 2-Oxoglutarate. Reaction R01899 then R00268 or R00267 or R00709.

## Leucine biosynthesis, 2-oxoisovalerate => 2-oxoisocaproate (module M00432, complete in this genome)
1) 3-Methyl-2-oxobutanoic acid + Acetyl-CoA => alpha-Isopropylmalate. alpha-Isopropylmalate + CoA <=> Acetyl-CoA + 3-Methyl-2-oxobutanoic acid + H2O (R01213, EC 2.3.3.13). Catalysed by 2-isopropylmalate synthase: leuA (QH948_05735), cimA (QH948_08580).
2) alpha-Isopropylmalate => (2R,3S)-3-Isopropylmalate. alpha-Isopropylmalate <=> 2-Isopropylmaleate + H2O (R03968, EC 4.2.1.33). Catalysed by 3-isopropylmalate/(R)-2-methylmalate dehydratase large subunit: leuC (QH948_08545); 3-isopropylmalate/(R)-2-methylmalate dehydratase small subunit: leuD (QH948_08540). Then: (2R,3S)-3-Isopropylmalate <=> 2-Isopropylmaleate + H2O (R04001, EC 4.2.1.33). Catalysed by 3-isopropylmalate/(R)-2-methylmalate dehydratase large subunit: leuC; 3-isopropylmalate/(R)-2-methylmalate dehydratase small subunit: leuD.
3) (2R,3S)-3-Isopropylmalate => 4-Methyl-2-oxopentanoate. Reaction R04426 then R01652.

## Pyruvate oxidation, pyruvate => acetyl-CoA (module M00307, complete in this genome)
1) Pyruvate + Thiamin diphosphate => 2-(alpha-Hydroxyethyl)thiamine diphosphate. Pyruvate + Thiamin diphosphate <=> 2-(alpha-Hydroxyethyl)thiamine diphosphate + CO2 (R00014, EC 1.2.4.1, 2.2.1.6). Catalysed by pyruvate dehydrogenase E1 component: aceE (QH948_06000); acetolactate synthase I/III small subunit: ilvN.
2) 2-(alpha-Hydroxyethyl)thiamine diphosphate + Enzyme N6-(lipoyl)lysine <=> [Dihydrolipoyllysine-residue acetyltransferase] S-acetyldihydrolipoyllysine + Thiamin diphosphate (R03270, EC 1.2.4.1). Catalysed by pyruvate dehydrogenase E1 component: aceE.
3) [Dihydrolipoyllysine-residue acetyltransferase] S-acetyldihydrolipoyllysine => Acetyl-CoA + Enzyme N6-(dihydrolipoyl)lysine. Reaction R02569.
  Alternative to steps 1-3: Pyruvate => Acetyl-CoA. Pyruvate + CoA + NAD+ <=> Acetyl-CoA + CO2 + NADH + H+ (R00209, EC 1.2.1.104). Catalysed by pyruvate dehydrogenase E1 component: aceE; dihydrolipoyl dehydrogenase: lpdA (QH948_06695), lpdA (QH948_11880). Alternatively: 2 Reduced ferredoxin + Acetyl-CoA + CO2 + 2 H+ <=> 2 Oxidized ferredoxin + Pyruvate + CoA (R01196, EC 1.2.7.1). Catalysed by pyruvate-ferredoxin/flavodoxin oxidoreductase: nifJ (QH948_11575). Alternatively: Pyruvate + CoA + Oxidized flavodoxin <=> Acetyl-CoA + CO2 + Reduced flavodoxin (R10866, EC 1.2.8.1). Catalysed by pyruvate-ferredoxin/flavodoxin oxidoreductase: nifJ.
4) Enzyme N6-(dihydrolipoyl)lysine => Enzyme N6-(lipoyl)lysine. Enzyme N6-(dihydrolipoyl)lysine + NAD+ <=> Enzyme N6-(lipoyl)lysine + NADH + H+ (R07618, EC 1.8.1.4). Catalysed by dihydrolipoyl dehydrogenase: lpdA.

## Further reactions
  (R)-2-Methylmalate => 2-Methylmaleate. (R)-2-Methylmalate <=> 2-Methylmaleate + H2O (R03896, EC 4.2.1.35). Catalysed by 3-isopropylmalate/(R)-2-methylmalate dehydratase large subunit: leuC; 3-isopropylmalate/(R)-2-methylmalate dehydratase small subunit: leuD.
  2-Methylmaleate => D-erythro-3-Methylmalate. 2-Methylmaleate + H2O <=> D-erythro-3-Methylmalate (R03898, EC 4.2.1.35). Catalysed by 3-isopropylmalate/(R)-2-methylmalate dehydratase large subunit: leuC; 3-isopropylmalate/(R)-2-methylmalate dehydratase small subunit: leuD.
  2-Oxoglutarate => Succinyl-CoA. 2-Oxoglutarate + CoA + NAD+ <=> Succinyl-CoA + CO2 + NADH + H+ (R08549, EC 1.2.1.105). Catalysed by dihydrolipoyl dehydrogenase: lpdA.
  2-Oxoadipate => Glutaryl-CoA. 2-Oxoadipate + CoA + NAD+ <=> Glutaryl-CoA + CO2 + NADH + H+ (R01933, EC 1.2.1.-). Catalysed by dihydrolipoyl dehydrogenase: lpdA.
  2-Oxoadipate <=> L-2-Aminoadipate. L-2-Aminoadipate + 2-Oxoglutarate <=> 2-Oxoadipate + L-Glutamate (R01939, EC 2.6.1.39). Catalysed by 2-aminoadipate transaminase: QH948_00230.
  3-Methyl-2-oxobutanoic acid => 2-Methylpropanoyl-CoA. 3-Methyl-2-oxobutanoic acid + CoA + NAD+ <=> 2-Methylpropanoyl-CoA + CO2 + NADH + H+ (R01210, EC 1.2.1.25). Catalysed by 2-oxoisovalerate dehydrogenase E1 component subunit alpha: pdhA (QH948_13045); dihydrolipoyl dehydrogenase: lpdA; 2-oxoisovalerate dehydrogenase E2 component (dihydrolipoyl transacylase): QH948_13035; 2-oxoisovalerate dehydrogenase E1 component: QH948_11875.
  (S)-3-Methyl-2-oxopentanoic acid => (S)-2-Methylbutanoyl-CoA. (S)-3-Methyl-2-oxopentanoic acid + CoA + NAD+ <=> (S)-2-Methylbutanoyl-CoA + CO2 + NADH + H+ (R03171, EC 1.2.1.25). Catalysed by 2-oxoisovalerate dehydrogenase E1 component subunit alpha: pdhA; dihydrolipoyl dehydrogenase: lpdA; 2-oxoisovalerate dehydrogenase E2 component (dihydrolipoyl transacylase): QH948_13035; 2-oxoisovalerate dehydrogenase E1 component: QH948_11875.
  alpha-Isopropylmalate => (2R,3S)-3-Isopropylmalate. (2R,3S)-3-Isopropylmalate <=> alpha-Isopropylmalate (R10170, EC 4.2.1.33). Catalysed by 3-isopropylmalate/(R)-2-methylmalate dehydratase large subunit: leuC; 3-isopropylmalate/(R)-2-methylmalate dehydratase small subunit: leuD.
  4-Methyl-2-oxopentanoate => 3-Methylbutanoyl-CoA. 4-Methyl-2-oxopentanoate + CoA + NAD+ <=> 3-Methylbutanoyl-CoA + CO2 + NADH + H+ (R01651, EC 1.2.1.25). Catalysed by 2-oxoisovalerate dehydrogenase E1 component subunit alpha: pdhA; dihydrolipoyl dehydrogenase: lpdA; 2-oxoisovalerate dehydrogenase E2 component (dihydrolipoyl transacylase): QH948_13035; 2-oxoisovalerate dehydrogenase E1 component: QH948_11875.
  L-Alanine <=> Pyruvate. L-Alanine + Glyoxylate <=> Pyruvate + Glycine (R00369, EC 2.6.1.-). Catalysed by 2-aminoadipate transaminase: QH948_00230.
  2-(2'-Methylthio)ethylmalic acid <=> 3-(2'-Methylthio)ethylmalic acid (R08620, EC 4.2.1.170). Catalysed by 3-isopropylmalate/(R)-2-methylmalate dehydratase large subunit: leuC.
  2-(3'-Methylthio)propylmalic acid <=> 3-(3'-Methylthio)propylmalic acid (R08624, EC 4.2.1.170). Catalysed by 3-isopropylmalate/(R)-2-methylmalate dehydratase large subunit: leuC.
  2-(4'-Methylthio)butylmalic acid <=> 3-(4'-Methylthio)butylmalic acid (R08628, EC 4.2.1.170). Catalysed by 3-isopropylmalate/(R)-2-methylmalate dehydratase large subunit: leuC.
  2-(5'-Methylthio)pentylmalic acid <=> 3-(5'-Methylthio)pentylmalic acid (R08634, EC 4.2.1.170). Catalysed by 3-isopropylmalate/(R)-2-methylmalate dehydratase large subunit: leuC.
  2-(6'-Methylthio)hexylmalic acid <=> 3-(6'-Methylthio)hexylmalic acid (R08641, EC 4.2.1.170). Catalysed by 3-isopropylmalate/(R)-2-methylmalate dehydratase large subunit: leuC.
  2-(7'-Methylthio)heptylmalic acid <=> 3-(7'-Methylthio)heptylmalic acid (R08645, EC 4.2.1.170). Catalysed by 3-isopropylmalate/(R)-2-methylmalate dehydratase large subunit: leuC.

## Modules complete in this genome
  Valine/isoleucine biosynthesis, pyruvate => valine / 2-oxobutanoate => isoleucine (M00019)
  Ornithine biosynthesis, glutamate => ornithine (M00028)
  Citrate cycle, first carbon oxidation, oxaloacetate => 2-oxoglutarate (M00010)
  Citrate cycle, second carbon oxidation, 2-oxoglutarate => oxaloacetate (M00011)
  Leucine biosynthesis, 2-oxoisovalerate => 2-oxoisocaproate (M00432)
  Pyruvate oxidation, pyruvate => acetyl-CoA (M00307)
